One subsystem of Lactobacillus plantarum strain JBE490 (Tjmoutinho/Lactobacillus), a genome-scale metabolic model of Lactiplantibacillus plantarum: 9 reactions and 11 genes.
The model file names no subsystems; reactions are grouped by the subsystem or pathway that their identifiers have in BiGG, VMH, KEGG or MetaCyc, so a group may be only a fragment of its pathway.

reaction | equation | compartment | EC | gene rule | PMID
D-sorbitol-6-phosphate:NAD 2-oxidoreductase | NAD + Sorbitol 6-phosphate <=> NADH + H+ + D-fructose-6-phosphate | cytosol | 1.1.1.140 | 1590_._466_._peg_._3194 or 1590_._466_._peg_._3194 | -
ATP:6-deoxy-L-galactose 1-phosphotransferase | ATP + L-Fucose <=> ADP + H+ + L-Fucose 1-phosphate | cytosol | 2.7.1.52 | 1590_._466_._peg_._1860 | -
ATP:D-fructose 1-phosphotransferase | ATP + D-Fructose <=> ADP + H+ + D-fructose-1-phosphate | cytosol | 2.7.1.3 | 1590_._466_._peg_._746 | -
ATP:D-fructose-1-phosphate 6-phosphotransferase | ATP + D-fructose-1-phosphate <=> ADP + H+ + D-fructose-1,6-bisphosphate | cytosol | 2.7.1.56 | 1590_._466_._peg_._1860 or 1590_._466_._peg_._3091 | -
D-Fructose 1-phosphate D-glyceraldehyde-3-phosphate-lyase | D-fructose-1-phosphate <=> Glycerone-phosphate + D-Glyceraldehyde | cytosol | 4.1.2.13 | 1590_._466_._peg_._304 | -
L-Rhamnulose-1-phosphate lactaldehyde-lyase | L-Rhamnulose 1-phosphate <=> Glycerone-phosphate + L-Lactaldehyde | cytosol | 4.1.2.19 | 1590_._466_._peg_._3183 or (1590_._466_._peg_._2364 or 1590_._466_._peg_._3158) | -
ATP:D-glyceraldehyde 3-phosphotransferase | ATP + D-Glyceraldehyde <=> ADP + H+ + Glyceraldehyde3-phosphate | cytosol | 2.7.1.28 | 1590_._466_._peg_._2902 | -
L-Rhamnose ketol-isomerase | L-Rhamnose <=> L-Rhamnulose | cytosol | 5.3.1.14 | 1590_._466_._peg_._3184 or 1590_._466_._peg_._3184 | -
ATP:L-rhamnulose 1-phosphotransferase | ATP + L-Rhamnulose <=> ADP + H+ + L-Rhamnulose 1-phosphate | cytosol | 2.7.1.5 | 1590_._466_._peg_._3186 | -

Genes: 1590_._466_._peg_._2902, 1590_._466_._peg_._1860, 1590_._466_._peg_._3091, 1590_._466_._peg_._3186, 1590_._466_._peg_._3194, 1590_._466_._peg_._746, 1590_._466_._peg_._304, 1590_._466_._peg_._3184, 1590_._466_._peg_._3183, 1590_._466_._peg_._2364, 1590_._466_._peg_._3158

Subsystem: Fructose and mannose metabolism